Selenoamino acid metabolism in an organism or community that the file does not name
Subsystem of SRR9275400.asm1 (Gibbons-Lab/2021_microbiome_course_data), a genome-scale metabolic model of an organism or community that the file does not name. It holds 4 reactions and 5 genes.
The model file names no subsystems; reactions are grouped by the subsystem or pathway that their identifiers have in BiGG, VMH, KEGG or MetaCyc, so a group may be only a fragment of its pathway.

1. Selenate adenylyltransferase, EC 2.7.7.4
   ATP + H+ + Selenate => Adenylylselenate + Diphosphate  (cytosol)
   Genes: k79_283_6 or (k79_283_4 and k79_283_5)

2. Adenylyl-selenate kinase, EC 2.7.1.25
   Adenylylselenate + ATP => 3'-Phosphoadenylylselenate + ADP + H+  (cytosol)
   Genes: k79_283_6 or (k79_283_4 and k79_283_5)

3. O3-Acetyl-L-serine acetate-lyase (adding hydrogen sulfide), cytosol, EC 2.5.1.47
   O-Acetyl-L-serine + Selenide => Acetate + Selenocysteine  (cytosol)
   Genes: k79_66_42

4. Selenocysteine lyase (nadph)
   NADPH + Selenocysteine => L-Alanine + NADP+ + Selenide  (cytosol)
   Genes: k79_272_15